Nucleotide interconversion in Limosilactobacillus vaginalis
Subsystem of Limosilactobacillus_vaginalis_MAG_01_testmultiplegenomes (TheMEMOLab/SalmonMicrobialGenomeAtlas_SMGA), a genome-scale metabolic model of Limosilactobacillus vaginalis. It holds 41 reactions and 22 genes.

1. Adenylate Kinase (ADK1), EC 2.7.4.3
   AMP + ATP <-> 2 ADP  (cytosol)
   Genes: Limosilactobacillus_vaginalis_MAG_01__testmultiplegenomes.RAST.CDS.768

2. adenylate kinase (Inorganic triphosphate) (ADK2), EC 2.7.4.3
   AMP + triphosphate(5-) <-> ADP + Diphosphate  (cytosol)
   Genes: Limosilactobacillus_vaginalis_MAG_01__testmultiplegenomes.RAST.CDS.768

3. 3, 5-Bisphosphate Nucleotidase (BPNT), EC 3.1.3.7, 3.1.3.97
   Water + adenosine 3,5-bismonophosphate(4-) -> AMP + hydrogenphosphate  (cytosol)

4. Cytidylate Kinase (CMP) (CYTK1), EC 2.7.4.14, 2.7.4.25
   ATP + CMP <-> ADP + CDP  (cytosol)
   Genes: Limosilactobacillus_vaginalis_MAG_01__testmultiplegenomes.RAST.CDS.924

5. Nucleoside-Diphosphate Kinase (ATP:CDP) (NDPK3), EC 2.7.4.6
   ATP + CDP <-> ADP + CTP  (cytosol)
   Genes: Limosilactobacillus_vaginalis_MAG_01__testmultiplegenomes.RAST.CDS.162

6. Ribonucleoside-Diphosphate Reductase (CDP) (RNDR3), EC 1.17.4.1
   CDP + Reduced thioredoxin -> dCDP + Water + Oxidized thioredoxin  (cytosol)
   Genes: Limosilactobacillus_vaginalis_MAG_01__testmultiplegenomes.RAST.CDS.649 and Limosilactobacillus_vaginalis_MAG_01__testmultiplegenomes.RAST.CDS.648 and Limosilactobacillus_vaginalis_MAG_01__testmultiplegenomes.RAST.CDS.529

7. Cytidylate Kinase (dCMP) (CYTK2), EC 2.7.4.13, 2.7.4.14, 2.7.4.25
   ATP + dCMP <-> ADP + dCDP  (cytosol)
   Genes: Limosilactobacillus_vaginalis_MAG_01__testmultiplegenomes.RAST.CDS.924

8. Nucleoside-Diphosphate Kinase (ATP:dCDP) (NDPK7), EC 2.7.4.6
   ATP + dCDP <-> ADP + dCTP  (cytosol)
   Genes: Limosilactobacillus_vaginalis_MAG_01__testmultiplegenomes.RAST.CDS.162

9. Deoxyuridine Kinase (ATP:Deoxyuridine) (DURIK1), EC 2.7.1.145, 2.7.1.21
   ATP + Deoxyuridine -> ADP + dUMP + proton  (cytosol)
   Genes: Limosilactobacillus_vaginalis_MAG_01__testmultiplegenomes.RAST.CDS.584

10. Thymidylate Synthase (TMDS), EC 2.1.1.45
   dUMP + 5,10-Methylenetetrahydrofolate -> 7,8-Dihydrofolate + dTMP  (cytosol)
   Genes: Limosilactobacillus_vaginalis_MAG_01__testmultiplegenomes.RAST.CDS.916

11. DTMP Kinase (DTMPK), EC 2.7.4.12, 2.7.4.13, 2.7.4.9
   ATP + dTMP -> ADP + dTDP  (cytosol)
   Genes: Limosilactobacillus_vaginalis_MAG_01__testmultiplegenomes.RAST.CDS.656

12. Nucleoside-Diphosphate Kinase (ATP:dTDP) (NDPK4), EC 2.7.4.6
   ATP + dTDP <-> ADP + dTTP  (cytosol)
   Genes: Limosilactobacillus_vaginalis_MAG_01__testmultiplegenomes.RAST.CDS.162

13. ATP:dUMP Phosphotransferase (URIDK3)
   ATP + dUMP <-> ADP + dUDP  (cytosol)
   Genes: Limosilactobacillus_vaginalis_MAG_01__testmultiplegenomes.RAST.CDS.656

14. Nucleoside-Diphosphate Kinase (ATP:dUDP) (NDPK6), EC 2.7.4.6
   ATP + dUDP <-> ADP + dUTP  (cytosol)
   Genes: Limosilactobacillus_vaginalis_MAG_01__testmultiplegenomes.RAST.CDS.162

15. Inosine hydrolase (INSH), EC 3.2.2.1, 3.2.2.2, 3.2.2.8
   Water + Inosine -> Hypoxanthine + D-ribose  (cytosol)
   Genes: Limosilactobacillus_vaginalis_MAG_01__testmultiplegenomes.RAST.CDS.70

16. Nucleoside-Diphosphate Kinase (ATP:GDP) (NDPK1), EC 2.7.4.6
   ATP + GDP <-> ADP + GTP  (cytosol)
   Genes: Limosilactobacillus_vaginalis_MAG_01__testmultiplegenomes.RAST.CDS.162

17. Nucleoside-Diphosphate Kinase (ATP:DIDP) (NDPK10), EC 2.7.4.6
   ATP + dIDP <-> ADP + dITP(4-)  (cytosol)
   Genes: Limosilactobacillus_vaginalis_MAG_01__testmultiplegenomes.RAST.CDS.162

18. Nucleoside-Diphosphate Kinase (ATP:UDP) (NDPK2), EC 2.7.4.6
   ATP + UDP <-> ADP + UTP  (cytosol)
   Genes: Limosilactobacillus_vaginalis_MAG_01__testmultiplegenomes.RAST.CDS.162

19. CTP Synthase (NH3) (CTPS1), EC 6.3.4.2
   ATP + Ammonium + UTP -> ADP + CTP + 2 proton + hydrogenphosphate  (cytosol)
   Genes: Limosilactobacillus_vaginalis_MAG_01__testmultiplegenomes.RAST.CDS.223

20. Nucleoside-Diphosphate Kinase (ATP:IDP) (NDPK9), EC 2.7.4.6
   ATP + IDP(3-) <-> ADP + ITP(3-)  (cytosol)
   Genes: Limosilactobacillus_vaginalis_MAG_01__testmultiplegenomes.RAST.CDS.162

21. Ribonucleoside-Diphosphate Reductase (ADP) (RNDR1), EC 1.17.4.1
   ADP + Reduced thioredoxin -> dADP + Water + Oxidized thioredoxin  (cytosol)
   Genes: Limosilactobacillus_vaginalis_MAG_01__testmultiplegenomes.RAST.CDS.529 and Limosilactobacillus_vaginalis_MAG_01__testmultiplegenomes.RAST.CDS.649 and Limosilactobacillus_vaginalis_MAG_01__testmultiplegenomes.RAST.CDS.648

22. Nucleoside-Diphosphate Kinase (ATP:dADP) (NDPK8), EC 2.7.4.6
   ATP + dADP <-> ADP + dATP  (cytosol)
   Genes: Limosilactobacillus_vaginalis_MAG_01__testmultiplegenomes.RAST.CDS.162

23. ATP:AMP Phosphotransferase Ec:2.7.4.11 (r0345)
   ATP + dAMP(2-) <-> ADP + dADP  (cytosol)
   Genes: Limosilactobacillus_vaginalis_MAG_01__testmultiplegenomes.RAST.CDS.768

24. Ribonucleoside-Diphosphate Reductase (GDP) (RNDR2), EC 1.17.4.1
   GDP + Reduced thioredoxin -> dGDP + Water + Oxidized thioredoxin  (cytosol)
   Genes: (Limosilactobacillus_vaginalis_MAG_01__testmultiplegenomes.RAST.CDS.529 and Limosilactobacillus_vaginalis_MAG_01__testmultiplegenomes.RAST.CDS.649 and Limosilactobacillus_vaginalis_MAG_01__testmultiplegenomes.RAST.CDS.648) or Limosilactobacillus_vaginalis_MAG_01__testmultiplegenomes.RAST.CDS.96

25. Nucleoside-Diphosphate Kinase (ATP:dGDP) (NDPK5), EC 2.7.4.6
   ATP + dGDP <-> ADP + dGTP  (cytosol)
   Genes: Limosilactobacillus_vaginalis_MAG_01__testmultiplegenomes.RAST.CDS.162

26. Ribonucleoside-Diphosphate Reductase (UDP) (RNDR4), EC 1.17.4.1
   Reduced thioredoxin + UDP -> dUDP + Water + Oxidized thioredoxin  (cytosol)
   Genes: Limosilactobacillus_vaginalis_MAG_01__testmultiplegenomes.RAST.CDS.529 and Limosilactobacillus_vaginalis_MAG_01__testmultiplegenomes.RAST.CDS.648 and Limosilactobacillus_vaginalis_MAG_01__testmultiplegenomes.RAST.CDS.649

27. Thymidine Kinase (ATP:Thymidine) (TMDK1), EC 2.7.1.145, 2.7.1.21
   ATP + Thymidine -> ADP + dTMP + proton  (cytosol)
   Genes: Limosilactobacillus_vaginalis_MAG_01__testmultiplegenomes.RAST.CDS.584

28. UMP Kinase (UMPK), EC 2.7.4.14, 2.7.4.22, 2.7.4.4
   ATP + UMP <-> ADP + UDP  (cytosol)

29. Adenylosuccinate Synthase (ADSS), EC 6.3.4.4
   L-aspartate + GTP + IMP -> N6-(1,2-Dicarboxyethyl)-AMP + GDP + 2 proton + hydrogenphosphate  (cytosol)
   Genes: Limosilactobacillus_vaginalis_MAG_01__testmultiplegenomes.RAST.CDS.700 or Limosilactobacillus_vaginalis_MAG_01__testmultiplegenomes.RAST.CDS.383

30. Deoxyadenosine Kinase (DADNK), EC 2.7.1.145, 2.7.1.74, 2.7.1.76
   ATP + 2-deoxyadenosine -> ADP + dAMP(2-) + proton  (cytosol)
   Genes: Limosilactobacillus_vaginalis_MAG_01__testmultiplegenomes.RAST.CDS.249 and Limosilactobacillus_vaginalis_MAG_01__testmultiplegenomes.RAST.CDS.249

31. 5-Nucleotidase (dAMP) (NTD6), EC 3.1.3.5, 3.1.3.89
   dAMP(2-) + Water -> 2-deoxyadenosine + hydrogenphosphate  (cytosol)
   Genes: Limosilactobacillus_vaginalis_MAG_01__testmultiplegenomes.RAST.CDS.662 or Limosilactobacillus_vaginalis_MAG_01__testmultiplegenomes.RAST.CDS.664 or Limosilactobacillus_vaginalis_MAG_01__testmultiplegenomes.RAST.CDS.570

32. Guanylate Kinase (GMP:ATP) (GK1), EC 2.7.4.8
   ATP + GMP <-> ADP + GDP  (cytosol)
   Genes: Limosilactobacillus_vaginalis_MAG_01__testmultiplegenomes.RAST.CDS.119

33. GMP Reductase (GMPR), EC 1.7.1.7
   GMP + 2 proton + Nicotinamide adenine dinucleotide phosphate - reduced -> IMP + Nicotinamide adenine dinucleotide phosphate + Ammonium  (cytosol)
   Genes: Limosilactobacillus_vaginalis_MAG_01__testmultiplegenomes.RAST.CDS.382

34. IMP Dehydrogenase (IMPD), EC 1.1.1.205
   Water + IMP + Nicotinamide adenine dinucleotide -> proton + Nicotinamide adenine dinucleotide - reduced + Xanthosine 5-phosphate  (cytosol)
   Genes: Limosilactobacillus_vaginalis_MAG_01__testmultiplegenomes.RAST.CDS.396

35. GMP Synthase (GMPS2), EC 6.3.5.2
   ATP + L-glutamine + Water + Xanthosine 5-phosphate -> AMP + L-glutamate + GMP + 2 proton + Diphosphate  (cytosol)
   Genes: Limosilactobacillus_vaginalis_MAG_01__testmultiplegenomes.RAST.CDS.137 or Limosilactobacillus_vaginalis_MAG_01__testmultiplegenomes.RAST.CDS.137

36. 5-Nucleotidase (GMP) (NTD9), EC 3.1.3.5
   GMP + Water -> Guanosine + hydrogenphosphate  (cytosol)
   Genes: Limosilactobacillus_vaginalis_MAG_01__testmultiplegenomes.RAST.CDS.570 or Limosilactobacillus_vaginalis_MAG_01__testmultiplegenomes.RAST.CDS.664 or Limosilactobacillus_vaginalis_MAG_01__testmultiplegenomes.RAST.CDS.662

37. Guanosine ribohydrolase (GNNUC), EC 3.2.2.1, 3.2.2.8
   Guanosine + Water -> Guanine + D-ribose  (cytosol)
   Genes: Limosilactobacillus_vaginalis_MAG_01__testmultiplegenomes.RAST.CDS.70

38. 5-Nucleotidase (XMP) (NTD10), EC 3.1.3.5
   Water + Xanthosine 5-phosphate -> hydrogenphosphate + xanthosine  (cytosol)
   Genes: Limosilactobacillus_vaginalis_MAG_01__testmultiplegenomes.RAST.CDS.662 or Limosilactobacillus_vaginalis_MAG_01__testmultiplegenomes.RAST.CDS.664 or Limosilactobacillus_vaginalis_MAG_01__testmultiplegenomes.RAST.CDS.570

39. Xanthosine hydrolase (XTSNH), EC 3.2.2.1
   Water + xanthosine -> D-ribose + Xanthine  (cytosol)
   Genes: Limosilactobacillus_vaginalis_MAG_01__testmultiplegenomes.RAST.CDS.70

40. 5-Nucleotidase (dGMP) (NTD8), EC 3.1.3.5, 3.1.3.89
   dGMP + Water -> Deoxyguanosine + hydrogenphosphate  (cytosol)
   Genes: Limosilactobacillus_vaginalis_MAG_01__testmultiplegenomes.RAST.CDS.662 or Limosilactobacillus_vaginalis_MAG_01__testmultiplegenomes.RAST.CDS.664 or Limosilactobacillus_vaginalis_MAG_01__testmultiplegenomes.RAST.CDS.570

41. ATP:Deoxyguanosine 5-Phosphotransferase (r0456)
   ATP + Deoxyguanosine -> ADP + dGMP + proton  (cytosol)
   Genes: Limosilactobacillus_vaginalis_MAG_01__testmultiplegenomes.RAST.CDS.249 and Limosilactobacillus_vaginalis_MAG_01__testmultiplegenomes.RAST.CDS.249